Longevity regulating pathway - multiple species in Yarrowia lipolytica
Subsystem of v4.1.2 (JBiaggi/GECKO), a genome-scale metabolic model of Yarrowia lipolytica. It holds 10 reactions and 7 genes.

reaction | equation | compartment | EC | gene rule | PMID
adenylate cyclase | 0.0137013 prot_Q6CE40 + ATP → 3',5'-cyclic AMP + diphosphate | cytoplasm | 4.6.1.1 | YALI0B18759g | -
catalase | 1.97438e-05 prot_Q6C3J7 + 2 hydrogen peroxide → 2 H2O + oxygen | cytoplasm | 1.11.1.6 | YALI0E34265g | 3536508
catalase | 1.95729e-05 prot_Q6C3H7 + 2 hydrogen peroxide → 2 H2O + oxygen | cytoplasm | 1.11.1.6 | YALI0E34749g | 3536508
catalase | 1.82422e-05 prot_Q6BZT7 + 2 hydrogen peroxide → 2 H2O + oxygen | cytoplasm | 1.11.1.6 | YALI0F30987g | 3536508
catalase | 1.97438e-05 prot_Q6C3J7 [cytoplasm] + 2 hydrogen peroxide [peroxisome] → 2 H2O [peroxisome] + oxygen [peroxisome] | several | 1.11.1.6 | YALI0E34265g | 9931255
catalase | 1.95729e-05 prot_Q6C3H7 [cytoplasm] + 2 hydrogen peroxide [peroxisome] → 2 H2O [peroxisome] + oxygen [peroxisome] | several | 1.11.1.6 | YALI0E34749g | 9931255
catalase | 1.82422e-05 prot_Q6BZT7 [cytoplasm] + 2 hydrogen peroxide [peroxisome] → 2 H2O [peroxisome] + oxygen [peroxisome] | several | 1.11.1.6 | YALI0F30987g | 9931255
NAD nucleosidase nuclear | 1.57937 prot_Q6CB00 [cytoplasm] + H2O [nucleus] + NAD [nucleus] → ADP-ribose [nucleus] + H+ [nucleus] + nicotinamide [nucleus] | several | 3.5.1.- | YALI0C23034g | 17482543
NAD nucleosidase nuclear | 1.74165 prot_Q6C219 [cytoplasm] + H2O [nucleus] + NAD [nucleus] → ADP-ribose [nucleus] + H+ [nucleus] + nicotinamide [nucleus] | several | 3.5.1.- | YALI0F11583g | 17482543
nicotinamidase | 1.62288 prot_Q6CG92 + H2O + nicotinamide → ammonium + nicotinate | cytoplasm | 3.5.1.19 | YALI0A21153g | -